One subsystem of akk_GCF_018847135.1 (Zhangjyfree/fast-mic-manuscript), a genome-scale metabolic model of an organism or community that the file does not name: 5 reactions and 1 gene.

reaction | equation | compartment | EC | gene rule | PMID
alpha-D-Glucose 1-phosphate 1,6-phosphomutase | Glucose-1-phosphate ⇌ D-glucose-6-phosphate | cytosol | 5.4.2.2 | NZ_CP072025_1_184 | -
D-Ribose 1,5-phosphomutase | Ribose 1-phosphate ⇌ ribose-5-phosphate | cytosol | 5.4.2.2 | NZ_CP072025_1_184 | -
alpha-D-Hexose 1-phosphate 1,6-phosphomutase | alpha-D-Hexose 1-phosphate ⇌ alpha-D-Hexose 6-phosphate | cytosol | 5.4.2.2 | NZ_CP072025_1_184 | -
alpha-D-glucose 1,6-phosphomutase | Glucose-1-phosphate ⇌ beta-D-Glucose 6-phosphate | cytosol | 5.4.2.2 | NZ_CP072025_1_184 | -
D-Ribose 1,5-phosphomutase | Ribose 1-phosphate ⇌ alpha-D-Ribose 5-phosphate | cytosol | 5.4.2.2 | NZ_CP072025_1_184 | -

Subsystem: CDP-6-deoxy-D-gulose biosynthesis